Escherichia coli str. K-12 substr. MG1655 (BT287/gem_fork): Glyoxylate Metabolism
Organism: Escherichia coli
5 reactions and 4 genes.

1. Glycerate kinase (GLYCK), EC 2.7.1.31
   ATP + (R)-Glycerate -> 3-Phospho-D-glycerate + ADP + H+  (cytosol)
   Genes: glxK

2. Dehydroglycine Hydratase (DHGLYH)
   Dehydroglycine + H2O + H+ -> Glyoxylate + Ammonium  (cytosol)
   Genes: none (spontaneous)

3. Glyoxalate carboligase (GLXCL), EC 4.1.1.47
   2 Glyoxylate + H+ -> 2-Hydroxy-3-oxopropanoate + CO2  (cytosol)
   Genes: gcl

4. Glycolate dehydrogenase (NAD) (GLYCLTDx), EC 1.1.1.26, 1.1.1.29, 1.1.1.79
   Glyoxylate + H+ + NADH -> Glycolate + NAD+  (cytosol)
   Genes: ghrB or ghrA

5. Glycolate dehydrogenase (NADP) (GLYCLTDy), EC 1.1.1.79
   Glyoxylate + H+ + NADPH -> Glycolate + NADP+  (cytosol)
   Genes: ghrA or ghrB

Genes: gcl, ghrB, ghrA, glxK